Pathway: Homologous recombination - Escherichia coli K-12 MG1655
KEGG pathway eco03440
Organism: Escherichia coli K-12 MG1655 (Prokaryotes > Bacteria > Enterobacteria > Escherichia)
Class: Genetic Information Processing > Replication and repair

Homologous recombination (HR) is essential for the accurate repair of DNA double-strand breaks (DSBs), potentially lethal lesions. HR takes place in the late S-G2 phase of the cell cycle and involves the generation of a single-stranded region of DNA, followed by strand invasion, formation of a Holliday junction, DNA synthesis using the intact strand as a template, branch migration and resolution. It is investigated that RecA/Rad51 family proteins play a central role. The breast cancer susceptibility protein Brca2 and the RecQ helicase BLM (Bloom syndrome mutated) are tumor suppressors that maintain genome integrity, at least in part, through HR.

## Genes
  recJ (b2892): ssDNA-specific exonuclease RecJ [K07462; EC 3.1.-.-]
  ssb (b4059): ssDNA-binding protein [K03111]
  recF (b3700): recombination mediator protein RecF [K03629]
  recO (b2565): recombination mediator protein RecO [K03584]
  recR (b0472): recombination mediator protein RecR [K06187]
  recA (b2699): DNA recombination/repair protein RecA [K03553]
  polA (b3863): DNA polymerase I [K02335; EC 2.7.7.7]
  ruvA (b1861): Holliday junction branch migration complex subunit RuvA [K03550]
  ruvB (b1860): Holliday junction branch migration complex subunit RuvB [K03551; EC 5.6.2.4]
  ruvC (b1863): crossover junction endodeoxyribonuclease RuvC [K01159; EC 3.1.21.10]
  recG (b3652): ATP-dependent DNA helicase RecG [K03655; EC 5.6.2.4]
  recB (b2820): exodeoxyribonuclease V subunit RecB [K03582; EC 3.1.11.5]
  recC (b2822): exodeoxyribonuclease V subunit RecC [K03583; EC 3.1.11.5]
  recD (b2819): exodeoxyribonuclease V subunit RecD [K03581; EC 3.1.11.5]
  dnaE (b0184): DNA polymerase III subunit alpha [K02337; EC 2.7.7.7]
  dnaN (b3701): beta sliding clamp [K02338; EC 2.7.7.7]
  dnaX (b0470): DNA polymerase III subunit tau [K02343; EC 2.7.7.7]
  holA (b0640): DNA polymerase III subunit delta [K02340; EC 2.7.7.7]
  holB (b1099): DNA polymerase III subunit delta' [K02341; EC 2.7.7.7]
  dnaQ (b0215): DNA polymerase III subunit epsilon [K02342; EC 2.7.7.7]
  holE (b1842): DNA polymerase III subunit theta [K02345; EC 2.7.7.7]
  holC (b4259): DNA polymerase III subunit chi [K02339; EC 2.7.7.7]
  holD (b4372): DNA polymerase III subunit psi [K02344; EC 2.7.7.7]
  priA (b3935): primosomal protein N' [K04066; EC 5.6.2.4]
  priB (b4201): primosomal replication protein N [K02686]
  priC (b0467): primosomal replication protein N'' [K04067]
  dnaT (b4362): primosomal protein DnaT [K02317]

## References
  Maloisel L et al. DNA polymerase delta is preferentially recruited during homologous recombination to promote heteroduplex DNA extension. Mol Cell Biol 28:1373-82 (2008) doi:10.1128/MCB.01651-07
  Haruta-Takahashi N and Iwasaki H. [Recombination mediators] Seikagaku 79:449-53 (2007)
  Ouyang KJ et al. Homologous recombination and maintenance of genome integrity: Cancer and aging through the prism of human RecQ helicases. Mech Ageing Dev 129:425-40 (2008) doi:10.1016/j.mad.2008.03.003
  Kawabata M et al. Role of recA/RAD51 family proteins in mammals. Acta Med Okayama 59:1-9 (2005) doi:10.18926/AMO/31987
  Prado F et al. Mitotic recombination in Saccharomyces cerevisiae. Curr Genet 42:185-98 (2003) doi:10.1007/s00294-002-0346-3
  Heyer WD et al. Rad54: the Swiss Army knife of homologous recombination? Nucleic Acids Res 34:4115-25 (2006) doi:10.1093/nar/gkl481
  Michel B et al. Recombination proteins and rescue of arrested replication forks. DNA Repair (Amst) 6:967-80 (2007) doi:10.1016/j.dnarep.2007.02.016
